Cysteine Metabolism in an organism or community that the file does not name
Subsystem of SRR9220159.asm1 (Gibbons-Lab/2021_microbiome_course_data), a genome-scale metabolic model of an organism or community that the file does not name. It holds 20 reactions and 38 genes.
The model file names no subsystems; reactions are grouped by the subsystem or pathway that their identifiers have in BiGG, VMH, KEGG or MetaCyc, so a group may be only a fragment of its pathway.

1. 3-sulfino-alanine transaminase (irreversible) (3SALATAi), EC 2.6.1.1
   3-Sulfino-L-alanine + 2-Oxoglutarate + H+ <-> 3-Sulfinopyruvate + L-Glutamate  (cytosol)
   Genes: k141_140_70 or k141_41_35 or k141_59_6
   MetaNetX MNXR94980

2. Alanyl aminopeptidase (cys-gly) (AMPTASECG), EC 3.4.11.1, 3.4.11.2, 3.4.11.23, 3.4.13.-, 3.4.13.18
   Cys Gly + H2O -> L-Cysteine + Glycine  (cytosol)
   Genes: k141_153_24 or k141_153_31 or k141_212_8 or k141_227_21 or k141_41_39 or k141_68_15 or (k141_253_230 and k141_68_15)
   Rhea 28783, 28784; KEGG R00899; MetaNetX MNXR95828

3. Cysteine Desulfhydrase (CYSDS), EC 4.4.1.1, 4.4.1.28, 4.4.1.8
   L-Cysteine + H2O -> Hydrogen sulfide + Ammonium + Pyruvate  (cytosol)
   Genes: k141_100_45 or k141_101_119 or k141_102_69 or k141_235_89 or k141_26_9
   Rhea 24931, 24932; KEGG R00782; MetaNetX MNXR96994

4. Cysteine synthase (CYSS), EC 2.5.1.47, 2.5.1.65
   O-Acetyl-L-serine + Hydrogen sulfide -> Acetate + L-Cysteine + H+  (cytosol)
   Genes: k141_42_105 or k141_53_15
   Rhea 14829, 14830; KEGG R00897; MetaNetX MNXR97007

5. Cysteine desulfurase (CYSDSF)
   L-Cysteine <-> L-Alanine + Sulfur  (cytosol)
   Genes: k141_153_24
   MetaNetX MNXR138195

6. Cysteine transaminase (CYSTA), EC 2.6.1.1, 2.6.1.3
   2-Oxoglutarate + L-Cysteine -> L-Glutamate + Mercaptopyruvate  (cytosol)
   Genes: k141_106_20 or k141_140_70 or k141_201_67 or k141_41_35 or k141_59_6
   Rhea 17441, 17442; KEGG R00895, R00896; MetaNetX MNXR96990

7. 3-mercaptopyruvate sulfurtransferase (MCPST), EC 2.8.1.2
   Hydrogen cyanide + Mercaptopyruvate -> H+ + Pyruvate + Thiocyanate  (cytosol)
   Genes: k141_153_33 or k141_258_40
   Rhea 21740, 21741; KEGG R03106; MetaNetX MNXR138585

8. Cysteine synthase (CYSS_2), EC 2.5.1.47, 2.5.1.65
   O-Acetyl-L-serine + Hydrogen sulfide -> Acetate + L-Cysteine + H+  (cytosol)
   Genes: k141_53_15
   Rhea 14829, 14830; KEGG R00897; MetaNetX MNXR97007

9. ASPA2
   3-Sulfino-L-alanine + 2-Oxoglutarate + H+ -> 3-Sulfinopyruvate + L-Glutamate  (cytosol)
   Genes: k141_106_20

10. D-cysteine desulfhydrase (CYSDDS), EC 4.4.1.15
   D-Cysteine + H2O -> Hydrogen sulfide + Ammonium + Pyruvate  (cytosol)
   Genes: k141_101_119
   Rhea 11268, 11269; KEGG R01874; MetaNetX MNXR96992

11. Sulfate adenyltransferase (SADT2), EC 2.7.7.4
   ATP + GTP + H2O + Sulfate -> Adenosine 5'-phosphosulfate + GDP + Phosphate + Diphosphate  (cytosol)
   Genes: k141_211_90 and k141_211_91
   MetaNetX MNXR104241

12. Adenylyl-sulfate kinase (ADSK), EC 2.7.1.25
   Adenosine 5'-phosphosulfate + ATP -> ADP + H+ + 3'-Phosphoadenylyl sulfate  (cytosol)
   Genes: k141_211_89 or k141_211_90 or (k141_211_90 and k141_211_91)
   Rhea 24152, 24153; KEGG R00509; MetaNetX MNXR95159

13. Phosphoadenylyl-sulfate reductase (thioredoxin) (PAPSR), EC 1.8.4.8
   3'-Phosphoadenylyl sulfate + Reduced thioredoxin -> 2 H+ + Adenosine 3',5'-bisphosphate + Sulfite + Oxidized thioredoxin  (cytosol)
   Genes: k141_106_22 or k141_113_17 or k141_126_34 or k141_215_90 or k141_60_6 or (k141_113_17 and k141_215_90) or (k141_126_34 and k141_215_90)
   KEGG R02021; MetaNetX MNXR102376

14. 3',5'-bisphosphate nucleotidase (BPNT), EC 3.1.3.7, 3.1.3.97
   H2O + Adenosine 3',5'-bisphosphate -> AMP + Phosphate  (cytosol)
   Genes: k141_211_83 or k141_68_53
   Rhea 10040, 10041; KEGG R00188; MetaNetX MNXR96321

15. Sulfite reductase (NADPH2) (SULR), EC 1.8.1.2
   5 H+ + 3 NADPH + Sulfite -> 3 H2O + Hydrogen sulfide + 3 NADP+  (cytosol)
   Genes: k141_215_88 or k141_215_89 or (k141_215_88 and k141_215_89)
   Rhea 13801, 13802; KEGG R00858; MetaNetX MNXR104650

16. Phosphoadenylyl-sulfate reductase (glutaredoxin) (PAPSR2), EC 1.8.4.8
   Glutaredoxin (reduced) + 3'-Phosphoadenylyl sulfate -> Glutaredoxin (oxidized) + 2 H+ + Adenosine 3',5'-bisphosphate + Sulfite  (cytosol)
   Genes: k141_100_12 or k141_215_90 or k141_71_33 or k141_87_17 or (k141_100_12 and k141_215_90) or (k141_215_90 and k141_47_76) or (k141_215_90 and k141_71_33) or (k141_215_90 and k141_87_17)
   MetaNetX MNXR102377

17. Serine O-acetyltransferase (SERAT), EC 2.3.1.30
   Acetyl-CoA + L-Serine <-> O-Acetyl-L-serine + CoA  (cytosol)
   Genes: k141_87_14
   Rhea 24560, 24561; KEGG R00586; MetaNetX MNXR104275

18. Cysteine synthase  Thiosulfate (AHSERL4), EC 2.5.1.47, 2.5.1.49, 4.2.99.8
   O-Acetyl-L-serine + Reduced thioredoxin + Thiosulfate -> Acetate + L-Cysteine + H+ + Sulfite + Oxidized thioredoxin  (cytosol)
   Genes: k141_42_105 or k141_53_15
   KEGG R04859; MetaNetX MNXR95636

19. O-acetyl-L-serine sulfhydrylase (SLCYSS), EC 2.5.1.47
   O-Acetyl-L-serine + Thiosulfate -> Acetate + S-Sulfo-L-cysteine  (cytosol)
   Genes: k141_235_89 or k141_42_105 or k141_53_15
   Rhea 30891, 30892; KEGG R03132; MetaNetX MNXR95415

20. S-sulfo-L-cysteine sulfite lyase (SCYSSL)
   2 Reduced glutathione + S-Sulfo-L-cysteine -> L-Cysteine + Oxidized glutathione + H+ + Sulfite  (cytosol)
   MetaNetX MNXR104299

Genes: k141_140_70, k141_41_35, k141_59_6, k141_211_89, k141_211_90, k141_211_91, k141_42_105, k141_53_15, k141_153_24, k141_153_31, k141_212_8, k141_227_21, k141_41_39, k141_68_15, k141_253_230, k141_106_20, k141_211_83, k141_68_53, k141_101_119, k141_100_45, k141_102_69, k141_235_89, k141_26_9, k141_201_67, k141_153_33, k141_258_40, k141_106_22, k141_113_17, k141_126_34, k141_215_90, k141_60_6, k141_100_12, k141_71_33, k141_87_17, k141_47_76, k141_87_14, k141_215_88, k141_215_89